Nitrotoluene degradation in Francisella tularensis subsp. novicida PA10-7858
Subsystem of 1386968.3 (emmamglass/PATHGENN), a genome-scale metabolic model of Francisella tularensis subsp. novicida PA10-7858. It holds 3 reactions and 1 gene.
The model file names no subsystems; reactions are grouped by the subsystem or pathway that their identifiers have in BiGG, VMH, KEGG or MetaCyc, so a group may be only a fragment of its pathway.

1. rxn07804 (rxn07804_c), EC 1.-.-.-
   Trinitrotoluene + 2 NADPH + 2 H+ ⇌ 4-Hydroxylamino-2,6-dinitrotoluene + H2O + 2 NADP  (cytosol)
   Genes: ftu:FTT_0304c

2. rxn07807 (rxn07807_c), EC 1.-.-.-
   2 NADH + 2 H+ + Trinitrotoluene ⇌ H2O + 2 NAD + 4-Hydroxylamino-2,6-dinitrotoluene  (cytosol)
   Genes: ftu:FTT_0304c

3. rxn07832 (rxn07832_c), EC 1.-.-.-
   2 NADH + 2 H+ + Trinitrotoluene ⇌ 2-Hydroxylamino-4,6-dinitrotoluene + H2O + 2 NAD  (cytosol)
   Genes: ftu:FTT_0304c